# Cardiolipin Biosynthesis CL(14:0/18:2(9Z,12Z)/18:2(9Z,12Z)/16:0) (SMP0275559)

Organism: Mus musculus
Category: Metabolite Pathway / Metabolic

## Description
Cardiolipin (CL) is an important component of the inner mitochondrial membrane where it constitutes about 20% of the total lipid composition. It is essential for the optimal function of numerous enzymes that are involved in mitochondrial energy metabolism (Wikipedia). Cardiolipin biosynthesis occurs mainly in the mitochondria, but there also exists an alternative synthesis route for CDP-diacylglycerol that takes place in the endoplasmic reticulum. This second route may supplement this pathway. All membrane-localized enzymes are coloured dark green in the image. First, dihydroxyacetone phosphate (or glycerone phosphate) from glycolysis is used by the cytosolic enzyme glycerol-3-phosphate dehydrogenase [NAD(+)] to synthesize sn-glycerol 3-phosphate. Second, the mitochondrial outer membrane enzyme glycerol-3-phosphate acyltransferase esterifies an acyl-group to the sn-1 position of sn-glycerol 3-phosphate to form 1-acyl-sn-glycerol 3-phosphate (lysophosphatidic acid or LPA). Third, the enzyme 1-acyl-sn-glycerol-3-phosphate acyltransferase converts LPA into phosphatidic acid (PA or 1,2-diacyl-sn-glycerol 3-phosphate) by esterifying an acyl-group to the sn-2 position of the glycerol backbone. PA is then transferred to the inner mitochondrial membrane to continue cardiolipin synthesis. Fourth, magnesium-dependent phosphatidate cytidylyltransferase catalyzes the conversion of PA into CDP-diacylglycerol. Fifth, CDP-diacylglycerol--glycerol-3-phosphate 3-phosphatidyltransferase synthesizes phosphatidylglycerophosphate (PGP). Sixth, phosphatidylglycerophosphatase and protein-tyrosine phosphatase dephosphorylates PGP to form phosphatidylglycerol (PG). Last, cardiolipin synthase catalyzes the synthesis of cardiolipin by transferring a phosphatidyl group from a second CDP-diacylglycerol to PG. It requires a divalent metal cation cofactor.

## Proteins
Glycerol-3-phosphate dehydrogenase [NAD(+)], cytoplasmic (Gpd1, P13707); Glycerol-3-phosphate dehydrogenase [NAD(+)], cytoplasmic (Gpd1, Q5DTS5); 1-Acyl-sn-glycerol-3-phosphate acyltransferase epsilon (Agpat5, Q9D1E8); 1-acyl-sn-glycerol-3-phosphate acyltransferase epsilon (Agpat5, Q8CGN6); Phosphatidate cytidylyltransferase 2 (Cds2, Q99L43); Phosphatidate cytidylyltransferase 2 (Cds2, Q6NSU1); CDP-diacylglycerol--glycerol-3-phosphate 3-phosphatidyltransferase, mitochondrial (Pgs1, Q8BHF7); CDP-diacylglycerol--glycerol-3-phosphate 3-phosphatidyltransferase, mitochondrial (Pgs1, Q8R4R7); Phosphatidylglycerophosphatase and protein-tyrosine phosphatase 1 (Ptpmt1, Q66GT5); Phosphatidylglycerophosphatase and protein-tyrosine phosphatase 1 (Ptpmt1, Q9D622); Glycerol-3-phosphate acyltransferase; Cardiolipin synthase

## Genes in the diagram
Gpam, Crls1

## Metabolites
CDP-DG(14:0/18:2(9Z,12Z)); CDP-DG(18:2(9Z,12Z)/16:0); Coenzyme A; Cytidine monophosphate; Cytidine triphosphate; Dihydroxyacetone phosphate; Glycerol 3-phosphate; Hydrogen Ion; Linoleoyl-CoA; LysoPA(14:0/0:0); NAD; NADH; PA(14:0/18:2(9Z,12Z)); PG(16:0/16:0); PGP(14:0/18:2(9Z,12Z)); Phosphate; Pyrophosphate; Tetradecanoyl-CoA ; Water

## Reactions among these elements
1. Dihydroxyacetone phosphate + NADH => Glycerol 3-phosphate + NAD; catalysed by Glycerol-3-phosphate dehydrogenase [NAD(+)], cytoplasmic (Gpd1)
2. CDP-DG(14:0/18:2(9Z,12Z)) + Glycerol 3-phosphate => PGP(14:0/18:2(9Z,12Z)) + Cytidine monophosphate; catalysed by CDP-diacylglycerol--glycerol-3-phosphate 3-phosphatidyltransferase, mitochondrial
3. Tetradecanoyl-CoA  + Glycerol 3-phosphate => Coenzyme A + LysoPA(14:0/0:0); catalysed by Glycerol-3-phosphate acyltransferase (Gpam), glycerol-3-phosphate acyltransferase
4. LysoPA(14:0/0:0) + Linoleoyl-CoA => Coenzyme A + PA(14:0/18:2(9Z,12Z)); catalysed by 1-Acyl-sn-glycerol-3-phosphate acyltransferase epsilon

## References
PMID 3027100, PMID 3755721, PMID 3015943, PMID 1721057, PMID 16682971, PMID 16141072